Thiamine metabolism in Acinetobacter baumannii MSP4 16
Subsystem of AGORA2 Acinetobacter baumannii MSP4 16, a genome-scale metabolic model of Acinetobacter baumannii MSP4 16, version 2.01. It holds 13 reactions and 14 genes.

1. 4-amino-5-hydroxymethyl-2-methylpyrimidine synthetase
   5-amino-1-(5-phospho-D-ribosyl)imidazole + H2O => 4-Amino-5-hydroxymethyl-2-methylpyrimidine + glycolaldehyde + 0.5 O2 + phosphate  (cytosol)
   Genes: G347_RS21990

2. hydroxymethylpyrimidine kinase (ATP), EC 2.7.1.49
   4-Amino-5-hydroxymethyl-2-methylpyrimidine + ATP => 4-Amino-2-methyl-5-phosphomethylpyrimidine + ADP + H+  (cytosol)
   Genes: G347_RS34260

3. phosphomethylpyrimidine kinase, EC 2.7.4.7
   4-Amino-2-methyl-5-phosphomethylpyrimidine + ATP => 2-Methyl-4-amino-5-hydroxymethylpyrimidine diphosphate + ADP  (cytosol)
   Genes: 1278070.3.2998_18.peg

4. thiamine-phosphate diphosphorylase, EC 2.5.1.3
   2-Methyl-4-amino-5-hydroxymethylpyrimidine diphosphate + 4-Methyl-5-(2-phosphoethyl)-thiazole + H+ => Diphosphate + Thiamin monophosphate  (cytosol)
   Genes: G347_RS35315

5. thiamine-phosphate kinase, EC 2.7.4.16
   ATP + Thiamin monophosphate => ADP + Thiamine diphosphate  (cytosol)
   Genes: G347_RS25240

6. Thiamine-phosphate diphosphorylase
   2-Methyl-4-amino-5-hydroxymethylpyrimidine diphosphate + 4-Methyl-5-[2-(phosphonooxy)ethyl]-1,3-thiazole-2-carboxylate + 2 H+ <=> CO2 + Diphosphate + Thiamin monophosphate  (cytosol)
   Genes: 1278070.3.3209_5.peg

7. 4-amino-2-methyl-5-phosphomethylpyrimidine synthetase
   5-amino-1-(5-phospho-D-ribosyl)imidazole + H2O + NAD+ => 4-Amino-2-methyl-5-phosphomethylpyrimidine + 2 Formate + 3 H+ + NADH  (cytosol)

8. 4-amino-2-methyl-5-phosphomethylpyrimidine synthetase
   5-amino-1-(5-phospho-D-ribosyl)imidazole + S-Adenosyl-L-methionine => 4-Amino-2-methyl-5-phosphomethylpyrimidine + carbon monoxide + 5-Deoxyadenosine + Formate + 2 H+ + L-methionine  (cytosol)
   Genes: 1278070.3.520_16.peg

9. Glycine oxidase, EC 1.4.3.19
   Glycine + O2 => Hydrogen peroxide + Iminoglycine  (cytosol)
   Genes: 1278070.3.579.peg

10. Thiazole synthase
   1-deoxy-D-xylulose 5-phosphate + Iminoglycine + Thiocarboxy-[ThiS protein] <=> 2-[(2R,5Z)-2-Carboxy-4-methylthiazol-5(2H)-ylidene]ethyl phosphate + 2 H2O + H+ + [ThiS protein]  (cytosol)
   Genes: 1278070.3.2203.peg

11. Glycine oxidase, EC 1.4.3.19, 1.4.3.3
   Glycine + H2O + O2 => glyoxylate + Hydrogen peroxide + Ammonium  (cytosol)
   Genes: G347_RS22300

12. hydroxyethylthiazole kinase, EC 2.7.1.50
   4-Methyl-5-(2-hydroxyethyl)-thiazole + ATP => 4-Methyl-5-(2-phosphoethyl)-thiazole + ADP + H+  (cytosol)
   Genes: G347_RS26760

13. thiazole phosphate synthesis
   ATP + L-cysteine + 1-deoxy-D-xylulose 5-phosphate + L-tyrosine => 4-Hydroxy-benzyl alcohol + 4-Methyl-5-(2-phosphoethyl)-thiazole + L-alanine + AMP + CO2 + H2O + H+ + Diphosphate  (cytosol)
   Genes: unknown genes and G347_RS30260 and G347_RS24435 and G347_RS30255 and unknown gene

Genes: G347_RS21990, 1278070.3.520_16.peg, 1278070.3.2203.peg, 1278070.3.579.peg, G347_RS22300, G347_RS26760, G347_RS34260, 1278070.3.2998_18.peg, G347_RS30260, G347_RS24435, G347_RS30255, G347_RS25240, G347_RS35315, 1278070.3.3209_5.peg